One subsystem of blankName (saracardoso/Metabolic_Models), a genome-scale metabolic model of Homo sapiens: 169 reactions and 205 genes (part 2 of 2).

84. MAR01161, EC 1.3.3.6
   5-oxo-12(R)-hydroxy-eicosa-(8E,10E,14Z)-trienoyl-CoA + O2 -> 5-oxo-12(R)-hydroxy-eicosa-(2E,8E,10E,14Z)-tetraenoyl-CoA + H2O2  (mitochondria)
   Genes: ACOX3 or ACOX1
   Evidence: PMID 7649996

85. MAR01163, EC 4.2.1.17
   5-oxo-12(R)-hydroxy-eicosa-(2E,8E,10E,14Z)-tetraenoyl-CoA + H2O -> 3(S),12(R)-dihydroxy-5-oxo-eicosa-(8E,10E,14Z)-trienoyl-CoA  (mitochondria)
   Genes: HADHA and EHHADH and ECHS1
   Evidence: PMID 7649996

86. MAR01165, EC 1.1.1.35, 1.1.1.211
   3(S),12(R)-dihydroxy-5-oxo-eicosa-(8E,10E,14Z)-trienoyl-CoA + NAD+ -> 3,5-dioxo-12(R)-hydroxy-eicosa-(8E,10E,14Z)-trienoyl-CoA + H+ + NADH  (mitochondria)
   Genes: HSD17B10 and HADHA and HADH
   Evidence: PMID 7649996

87. MAR01167, EC 2.3.1.16, 1.1.1.211
   3,5-dioxo-12(R)-hydroxy-eicosa-(8E,10E,14Z)-trienoyl-CoA + CoA -> 3-oxo-10(R)-hydroxy-octadeca-(6E,8E,12Z)-trienoyl-CoA + acetyl-CoA  (mitochondria)
   Genes: HADHA and HADHB and ACAA2
   Evidence: PMID 7649996

88. MAR01170, EC 3.1.2.2
   3-oxo-10(R)-hydroxy-octadeca-(6E,8E,12Z)-trienoyl-CoA + H2O -> 3-oxo-10(R)-hydroxy-octadeca-(6E,8E,12Z)-trienoate + CoA + H+  (mitochondria)
   Genes: ACOT7 or ACOT2 or BAAT or ACOT4 or ACOT1 or ACOT6
   Evidence: PMID 11673457

89. MAR01162, EC 1.3.3.6
   5-oxo-12(R)-hydroxy-eicosa-(8E,10E,14Z)-trienoyl-CoA + O2 -> 5-oxo-12(R)-hydroxy-eicosa-(2E,8E,10E,14Z)-tetraenoyl-CoA + H2O2  (peroxisome)
   Genes: ACOX3 or ACOX1
   Evidence: PMID 7649996

90. MAR01164, EC 4.2.1.17
   5-oxo-12(R)-hydroxy-eicosa-(2E,8E,10E,14Z)-tetraenoyl-CoA + H2O -> 3(S),12(R)-dihydroxy-5-oxo-eicosa-(8E,10E,14Z)-trienoyl-CoA  (peroxisome)
   Genes: HADHA and EHHADH and ECI1 and ECI2
   Evidence: PMID 7649996

91. MAR01166, EC 1.1.1.35, 1.1.1.211
   3(S),12(R)-dihydroxy-5-oxo-eicosa-(8E,10E,14Z)-trienoyl-CoA + NAD+ -> 3,5-dioxo-12(R)-hydroxy-eicosa-(8E,10E,14Z)-trienoyl-CoA + H+ + NADH  (peroxisome)
   Genes: ACAA1 and EHHADH and HSD17B4
   Evidence: PMID 7649996

92. MAR01168, EC 2.3.1.16
   3,5-dioxo-12(R)-hydroxy-eicosa-(8E,10E,14Z)-trienoyl-CoA + CoA -> 3-oxo-10(R)-hydroxy-octadeca-(6E,8E,12Z)-trienoyl-CoA + acetyl-CoA  (peroxisome)
   Genes: ACAA1 and MYO5B
   Evidence: PMID 7649996

93. MAR01171, EC 3.1.2.2
   3-oxo-10(R)-hydroxy-octadeca-(6E,8E,12Z)-trienoyl-CoA + H2O -> 3-oxo-10(R)-hydroxy-octadeca-(6E,8E,12Z)-trienoate + CoA + H+  (peroxisome)
   Genes: ACOT7 or ACOT2 or BAAT or ACOT4 or ACOT1 or ACOT6
   Evidence: PMID 11673457

94. MAR01186
   5-oxo-(6E)-12-epi-LTB4 <-> 5-oxo-12-HETE  (cytosol)
   Evidence: PMID 1326548, 7929234

95. MAR01190, EC 1.1.1.184
   5-oxo-(6E)-12-epi-LTB4 + H+ + NADPH <-> 6-trans-12-epi-LTB4 + NADP+  (cytosol)
   Genes: DHRS4 or CBR1 or CBR3
   Evidence: PMID 9694844

96. MAR01191, EC 1.1.1.184
   5-oxo-(6E)-12-epi-LTB4 + H+ + NADPH <-> 6-trans-12-epi-LTB4 + NADP+  (mitochondria)
   Genes: DHRS4 or CBR1 or CBR3
   Evidence: PMID 9694844

97. MAR01192, EC 1.1.1.184
   5-oxo-(6E)-12-epi-LTB4 + H+ + NADPH <-> 6-trans-12-epi-LTB4 + NADP+  (peroxisome)
   Genes: DHRS4 or CBR1 or CBR3
   Evidence: PMID 9694844

98. MAR01193, EC 1.14.14.1
   5-oxo-(6E)-12-epi-LTB4 + H+ + NADPH <-> 6,7-dihydro-5-oxo-12-epi-LTB4 + NADP+  (cytosol)
   Genes: CYP3A43 or CYP2D6 or CYP3A5 or CYP2C18 or CYP2E1 or CYP2J2 or CYP19A1 or CYP1B1 or CYP2C9 or CYP2C8 or CYP1A1 or CYP1A2 or CYP4B1 or CYP2U1 or CYP3A4 or CYP3A7 or CYP2C19 or CYP2S1 or CYP4F11 or CYP4Z1 or CYP4F12 or CYP4X1 or CYP4F8 or CYP2B6 or CYP2F1 or CYP2A13 or CYP2A7 or CYP2A6 or CYP3A7-CYP3A51P
   Evidence: PMID 9694844

99. MAR01197
   6,7-dihydro-12-epi-LTB4 + NADP+ <-> 6,7-dihydro-5-oxo-12-epi-LTB4 + H+ + NADPH  (cytosol)

100. MAR01200, EC 6.2.1.3
   5-oxo-12(S)-hydroxy-eicosa-(8E,10E,14Z)-trienoyl-CoA + AMP + PPi <-> 6,7-dihydro-5-oxo-12-epi-LTB4 + ATP + CoA  (cytosol)
   Genes: ACSL4 or ACSBG1 or ACSL3 or ACSBG2 or SLC27A2 or ACSL1 or ACSL6 or ACSL5 or MEIKIN
   Evidence: PMID 9784915

101. MAR01194, EC 1.14.14.1
   5-oxo-(6E)-12-epi-LTB4 + H+ + NADPH <-> 6,7-dihydro-5-oxo-12-epi-LTB4 + NADP+  (mitochondria)
   Genes: CYP3A43 or CYP2D6 or CYP3A5 or CYP2C18 or CYP2E1 or CYP2J2 or CYP19A1 or CYP1B1 or CYP2C9 or CYP2C8 or CYP1A1 or CYP1A2 or CYP4B1 or CYP2U1 or CYP3A4 or CYP3A7 or CYP2C19 or CYP2S1 or CYP4F11 or CYP4Z1 or CYP4F12 or CYP4X1 or CYP4F8 or CYP2B6 or CYP2F1 or CYP2A13 or CYP2A7 or CYP2A6 or CYP3A7-CYP3A51P
   Evidence: PMID 9694844

102. MAR01198
   6,7-dihydro-12-epi-LTB4 + NADP+ <-> 6,7-dihydro-5-oxo-12-epi-LTB4 + H+ + NADPH  (mitochondria)

103. MAR01201, EC 6.2.1.3
   5-oxo-12(S)-hydroxy-eicosa-(8E,10E,14Z)-trienoyl-CoA + AMP + PPi <-> 6,7-dihydro-5-oxo-12-epi-LTB4 + ATP + CoA  (mitochondria)
   Genes: ACSL4 or ACSBG1 or ACSL3 or ACSBG2 or SLC27A2 or ACSL1 or ACSL6 or ACSL5 or MEIKIN
   Evidence: PMID 9784915

104. MAR01195, EC 1.14.14.1
   5-oxo-(6E)-12-epi-LTB4 + H+ + NADPH <-> 6,7-dihydro-5-oxo-12-epi-LTB4 + NADP+  (endoplasmic reticulum)
   Genes: CYP3A43 or CYP2D6 or CYP3A5 or CYP2C18 or CYP2E1 or CYP2J2 or CYP19A1 or CYP1B1 or CYP2C9 or CYP2C8 or CYP1A1 or CYP1A2 or CYP4B1 or CYP2U1 or CYP3A4 or CYP3A7 or CYP2C19 or CYP2S1 or CYP4F11 or CYP4Z1 or CYP4F12 or CYP4X1 or CYP4F8 or CYP2B6 or CYP2F1 or CYP2A13 or CYP2A7 or CYP2A6 or CYP3A7-CYP3A51P
   Evidence: PMID 9694844

105. MAR01202, EC 6.2.1.3
   5-oxo-12(S)-hydroxy-eicosa-(8E,10E,14Z)-trienoyl-CoA + AMP + PPi <-> 6,7-dihydro-5-oxo-12-epi-LTB4 + ATP + CoA  (endoplasmic reticulum)
   Genes: ACSL4 or ACSBG1 or ACSL3 or ACSBG2 or SLC27A2 or ACSL1 or ACSL6 or ACSL5 or MEIKIN
   Evidence: PMID 9784915

106. MAR01196, EC 1.14.14.1
   5-oxo-(6E)-12-epi-LTB4 + H+ + NADPH <-> 6,7-dihydro-5-oxo-12-epi-LTB4 + NADP+  (peroxisome)
   Genes: CYP3A43 or CYP2D6 or CYP3A5 or CYP2C18 or CYP2E1 or CYP2J2 or CYP19A1 or CYP1B1 or CYP2C9 or CYP2C8 or CYP1A1 or CYP1A2 or CYP4B1 or CYP2U1 or CYP3A4 or CYP3A7 or CYP2C19 or CYP2S1 or CYP4F11 or CYP4Z1 or CYP4F12 or CYP4X1 or CYP4F8 or CYP2B6 or CYP2F1 or CYP2A13 or CYP2A7 or CYP2A6 or CYP3A7-CYP3A51P
   Evidence: PMID 9694844

107. MAR01199
   6,7-dihydro-12-epi-LTB4 + NADP+ <-> 6,7-dihydro-5-oxo-12-epi-LTB4 + H+ + NADPH  (peroxisome)

108. MAR01203, EC 6.2.1.3
   5-oxo-12(S)-hydroxy-eicosa-(8E,10E,14Z)-trienoyl-CoA + AMP + PPi <-> 6,7-dihydro-5-oxo-12-epi-LTB4 + ATP + CoA  (peroxisome)
   Genes: ACSL4 or ACSBG1 or ACSL3 or ACSBG2 or SLC27A2 or ACSL1 or ACSL6 or ACSL5 or MEIKIN
   Evidence: PMID 9784915

109. MAR01204, EC 1.3.3.6
   5-oxo-12(S)-hydroxy-eicosa-(8E,10E,14Z)-trienoyl-CoA + O2 -> 5-oxo-12(S)-hydroxy-eicosa-(2E,8E,10E,14Z)-tetraenoyl-CoA + H2O2  (mitochondria)
   Genes: ACOX3 or ACOX1
   Evidence: PMID 7649996

110. MAR01206, EC 4.2.1.17
   5-oxo-12(S)-hydroxy-eicosa-(2E,8E,10E,14Z)-tetraenoyl-CoA + H2O -> 3(S),12(S)-dihydroxy-5-oxo-eicosa-(8E,10E,14Z)-trienoyl-CoA  (mitochondria)
   Genes: HADHA and EHHADH and ECHS1
   Evidence: PMID 7649996

111. MAR01208, EC 1.1.1.35, 1.1.1.211
   3(S),12(S)-dihydroxy-5-oxo-eicosa-(8E,10E,14Z)-trienoyl-CoA + NAD+ -> 3,5-dioxo-12(S)-hydroxy-eicosa-(8E,10E,14Z)-trienoyl-CoA + H+ + NADH  (mitochondria)
   Genes: HSD17B10 and HADHA and HADH
   Evidence: PMID 7649996

112. MAR01210, EC 2.3.1.16, 1.1.1.211
   3,5-dioxo-12(S)-hydroxy-eicosa-(8E,10E,14Z)-trienoyl-CoA + CoA -> 3-oxo-10(S)-hydroxy-octadeca-(6E,8E,12Z)-trienoyl-CoA + acetyl-CoA  (mitochondria)
   Genes: HADHA and HADHB and ACAA2
   Evidence: PMID 7649996

113. MAR01212, EC 3.1.2.2
   3-oxo-10(S)-hydroxy-octadeca-(6E,8E,12Z)-trienoyl-CoA + H2O -> 3-oxo-10(S)-hydroxy-octadeca-(6E,8E,12Z)-trienoate + CoA + H+  (mitochondria)
   Genes: ACOT7 or ACOT2 or BAAT or ACOT4 or ACOT1 or ACOT6
   Evidence: PMID 11673457

114. MAR01205, EC 1.3.3.6
   5-oxo-12(S)-hydroxy-eicosa-(8E,10E,14Z)-trienoyl-CoA + O2 -> 5-oxo-12(S)-hydroxy-eicosa-(2E,8E,10E,14Z)-tetraenoyl-CoA + H2O2  (peroxisome)
   Genes: ACOX3 or ACOX1
   Evidence: PMID 7649996

115. MAR01207, EC 4.2.1.17
   5-oxo-12(S)-hydroxy-eicosa-(2E,8E,10E,14Z)-tetraenoyl-CoA + H2O -> 3(S),12(S)-dihydroxy-5-oxo-eicosa-(8E,10E,14Z)-trienoyl-CoA  (peroxisome)
   Genes: HADHA and EHHADH and ECI1 and ECI2
   Evidence: PMID 7649996

116. MAR01209, EC 1.1.1.35, 1.1.1.211
   3(S),12(S)-dihydroxy-5-oxo-eicosa-(8E,10E,14Z)-trienoyl-CoA + NAD+ -> 3,5-dioxo-12(S)-hydroxy-eicosa-(8E,10E,14Z)-trienoyl-CoA + H+ + NADH  (peroxisome)
   Genes: ACAA1 and EHHADH and HSD17B4
   Evidence: PMID 7649996

117. MAR01211, EC 2.3.1.16
   3,5-dioxo-12(S)-hydroxy-eicosa-(8E,10E,14Z)-trienoyl-CoA + CoA -> 3-oxo-10(S)-hydroxy-octadeca-(6E,8E,12Z)-trienoyl-CoA + acetyl-CoA  (peroxisome)
   Genes: ACAA1 and MYO5B
   Evidence: PMID 7649996

118. MAR01213, EC 3.1.2.2
   3-oxo-10(S)-hydroxy-octadeca-(6E,8E,12Z)-trienoyl-CoA + H2O -> 3-oxo-10(S)-hydroxy-octadeca-(6E,8E,12Z)-trienoate + CoA + H+  (peroxisome)
   Genes: ACOT7 or ACOT2 or BAAT or ACOT4 or ACOT1 or ACOT6
   Evidence: PMID 11673457

119. MAR01245, EC 1.1.1.184
   20-COOH-10,11-dihydro-LTB4 + NADP+ -> 20-COOH-LTB4 + H+ + NADPH  (mitochondria)
   Genes: DHRS4 or CBR1 or CBR3
   Evidence: PMID 9862787, 8847485

120. MAR01247
   20-COOH-LTB4 + CoA + FAD + H2O + NAD+ -> 18-COOH-LTB4 + acetyl-CoA + FADH2 + H+ + NADH  (mitochondria)

121. MAR01249, EC 6.2.1.3
   20-COOH-LTB4 + ATP + CoA <-> 20-CoA-20-oxo-LTB4 + AMP + PPi  (mitochondria)
   Genes: ACSL4 or ACSBG1 or ACSL3 or ACSBG2 or SLC27A2 or ACSL1 or ACSL6 or ACSL5 or MEIKIN
   Evidence: PMID 9784915

122. MAR01253, EC 1.3.3.6
   20-CoA-20-oxo-LTB4 + O2 -> (18E)-20-oxo-20-CoA-LTB4 + H2O2  (mitochondria)
   Genes: ACOX3 or ACOX1
   Evidence: PMID 12054595

123. MAR01255, EC 4.2.1.17
   (18E)-20-oxo-20-CoA-LTB4 + H2O -> 20-CoA-20-oxo-18r-hydroxy-LTB4  (mitochondria)
   Genes: HADHA and EHHADH and ECHS1
   Evidence: PMID 12054595

124. MAR01257, EC 1.1.1.35, 1.1.1.211
   20-CoA-20-oxo-18r-hydroxy-LTB4 + NAD+ -> 18,20-dioxo-20-CoA-LTB4 + H+ + NADH  (mitochondria)
   Genes: HSD17B10 and HADHA and HADH
   Evidence: PMID 12054595

125. MAR01259, EC 2.3.1.16, 1.1.1.211
   18,20-dioxo-20-CoA-LTB4 + CoA -> 18-CoA-18-oxo-dinor-LTB4 + acetyl-CoA  (mitochondria)
   Genes: HADHA and HADHB and ACAA2
   Evidence: PMID 12054595

126. MAR01261, EC 3.1.2.2
   18-CoA-18-oxo-dinor-LTB4 + H2O -> CoA + H+ + omega-carboxy-trinor-LTB4  (mitochondria)
   Genes: ACOT7 or ACOT2 or BAAT or ACOT4 or ACOT1 or ACOT6
   Evidence: PMID 11673457

127. MAR01246, EC 1.1.1.184
   20-COOH-10,11-dihydro-LTB4 + NADP+ -> 20-COOH-LTB4 + H+ + NADPH  (peroxisome)
   Genes: DHRS4 or CBR1 or CBR3
   Evidence: PMID 9862787, 8847485 Closed in the default model.

128. MAR01251, EC 6.2.1.3
   20-COOH-LTB4 + ATP + CoA <-> 20-CoA-20-oxo-LTB4 + AMP + PPi  (peroxisome)
   Genes: ACSL4 or ACSBG1 or ACSL3 or ACSBG2 or SLC27A2 or ACSL1 or ACSL6 or ACSL5 or MEIKIN
   Evidence: PMID 9784915

129. MAR01254, EC 1.3.3.6
   20-CoA-20-oxo-LTB4 + O2 -> (18E)-20-oxo-20-CoA-LTB4 + H2O2  (peroxisome)
   Genes: ACOX3 or ACOX1
   Evidence: PMID 12054595

130. MAR01256, EC 4.2.1.17
   (18E)-20-oxo-20-CoA-LTB4 + H2O -> 20-CoA-20-oxo-18r-hydroxy-LTB4  (peroxisome)
   Genes: HADHA and EHHADH and ECI1 and ECI2
   Evidence: PMID 12054595

131. MAR01258, EC 1.1.1.35, 1.1.1.211
   20-CoA-20-oxo-18r-hydroxy-LTB4 + NAD+ -> 18,20-dioxo-20-CoA-LTB4 + H+ + NADH  (peroxisome)
   Genes: ACAA1 and EHHADH and HSD17B4
   Evidence: PMID 12054595

132. MAR01260, EC 2.3.1.16
   18,20-dioxo-20-CoA-LTB4 + CoA -> 18-CoA-18-oxo-dinor-LTB4 + acetyl-CoA  (peroxisome)
   Genes: ACAA1 and MYO5B
   Evidence: PMID 12054595

133. MAR01262, EC 3.1.2.2
   18-CoA-18-oxo-dinor-LTB4 + H2O -> CoA + H+ + omega-carboxy-trinor-LTB4  (peroxisome)
   Genes: ACOT7 or ACOT2 or BAAT or ACOT4 or ACOT1 or ACOT6
   Evidence: PMID 11673457

134. MAR01250, EC 6.2.1.3
   20-COOH-LTB4 + ATP + CoA -> 20-CoA-20-oxo-LTB4 + AMP + PPi  (endoplasmic reticulum)
   Genes: ACSL4 or ACSBG1 or ACSL3 or ACSBG2 or SLC27A2 or ACSL1 or ACSL6 or ACSL5 or MEIKIN
   Evidence: PMID 9784915 Closed in the default model.

135. MAR01263, EC 6.2.1.3
   10,11-dihydro-LTB4-CoA + AMP + PPi -> 10,11-dihydro-LTB4 + ATP + CoA  (cytosol)
   Genes: ACSL4 or ACSBG1 or ACSL3 or ACSBG2 or SLC27A2 or ACSL1 or ACSL6 or ACSL5 or MEIKIN
   Evidence: PMID 9784915 Closed in the default model.

136. MAR01264, EC 6.2.1.3
   10,11-dihydro-LTB4-CoA + AMP + PPi -> 10,11-dihydro-LTB4 + ATP + CoA  (mitochondria)
   Genes: ACSL4 or ACSBG1 or ACSL3 or ACSBG2 or SLC27A2 or ACSL1 or ACSL6 or ACSL5 or MEIKIN
   Evidence: PMID 9784915 Closed in the default model.

137. MAR01265, EC 6.2.1.3
   10,11-dihydro-LTB4-CoA + AMP + PPi -> 10,11-dihydro-LTB4 + ATP + CoA  (endoplasmic reticulum)
   Genes: ACSL4 or ACSBG1 or ACSL3 or ACSBG2 or SLC27A2 or ACSL1 or ACSL6 or ACSL5 or MEIKIN
   Evidence: PMID 9784915 Closed in the default model.

138. MAR01235, EC 1.14.13.30
   10,11-dihydro-LTB4 + H+ + NADPH + O2 -> 20-OH-10,11-dihydro-LTB4 + H2O + NADP+  (endoplasmic reticulum)
   Genes: CYP4F11 or CYP4F22 or CYP4F2 or CYP4F8 or CYP4F3
   Evidence: PMID 9862787, 8244977 Closed in the default model.

139. MAR01237, EC 1.14.13.30
   20-OH-10,11-dihydro-LTB4 + H+ + NADPH + O2 -> 10,11-dihydro-20-dihydroxy-LTB4 + H2O + NADP+  (endoplasmic reticulum)
   Genes: CYP4F11 or CYP4F22 or CYP4F2 or CYP4F8 or CYP4F3
   Evidence: PMID 9862787, 8244977 Closed in the default model.

140. MAR01239, EC 1.14.13.30
   10,11-dihydro-20-dihydroxy-LTB4 + H+ + NADPH + O2 -> 10,11-dihydro-20-trihydroxy-LTB4 + H2O + NADP+  (endoplasmic reticulum)
   Genes: CYP4F11 or CYP4F22 or CYP4F2 or CYP4F8 or CYP4F3
   Evidence: PMID 9862787, 8244977 Closed in the default model.

141. MAR01270, EC 1.3.3.6
   10,11-dihydro-LTB4-CoA + O2 -> 5(S),12(R)-dihydroxy-eicosa-2,8-trans-6,14-cis-tetraenoyl-CoA + H2O2  (mitochondria)
   Genes: ACOX3 or ACOX1
   Evidence: PMID 11368003, 9862787

142. MAR01272, EC 4.2.1.17
   5(S),12(R)-dihydroxy-eicosa-2,8-trans-6,14-cis-tetraenoyl-CoA + H2O -> 3(S),5(S),12(R)-trihydroxy-eicosa-8-trans-6,14-cis-trienoyl-CoA  (mitochondria)
   Genes: HADHA and EHHADH and ECHS1
   Evidence: PMID 11368003, 9862787

143. MAR01274, EC 1.1.1.35, 1.1.1.211
   3(S),5(S),12(R)-trihydroxy-eicosa-8-trans-6,14-cis-trienoyl-CoA + NAD+ -> 3-oxo-5(S),12(R)-dihydroxy-eicosa-8-trans-6,14-cis-trienoyl-CoA + H+ + NADH  (mitochondria)
   Genes: HSD17B10 and HADHA and HADH
   Evidence: PMID 11368003, 9862787

144. MAR01276, EC 2.3.1.16, 1.1.1.211
   3-oxo-5(S),12(R)-dihydroxy-eicosa-8-trans-6,14-cis-trienoyl-CoA + CoA -> 3(S),10(R)-OH-octadeca-6-trans-4,12-cis-trienoyl-CoA + acetyl-CoA  (mitochondria)
   Genes: HADHA and HADHB and ACAA2
   Evidence: PMID 9862787, 11368003

145. MAR01278, EC 3.1.2.2
   3(S),10(R)-OH-octadeca-6-trans-4,12-cis-trienoyl-CoA + H2O -> 3(S),10(R)-OH-octadeca-6-trans-4,12-cis-trienoate + CoA + H+  (mitochondria)
   Genes: ACOT7 or ACOT2 or BAAT or ACOT4 or ACOT1 or ACOT6
   Evidence: PMID 11673457

146. MAR01271, EC 1.3.3.6
   10,11-dihydro-LTB4-CoA + O2 -> 5(S),12(R)-dihydroxy-eicosa-2,8-trans-6,14-cis-tetraenoyl-CoA + H2O2  (peroxisome)
   Genes: ACOX3 or ACOX1
   Evidence: PMID 11368003, 9862787

147. MAR01273, EC 4.2.1.17
   5(S),12(R)-dihydroxy-eicosa-2,8-trans-6,14-cis-tetraenoyl-CoA + H2O -> 3(S),5(S),12(R)-trihydroxy-eicosa-8-trans-6,14-cis-trienoyl-CoA  (peroxisome)
   Genes: HADHA and EHHADH and ECI1 and ECI2
   Evidence: PMID 11368003, 9862787

148. MAR01275, EC 1.1.1.35, 1.1.1.211
   3(S),5(S),12(R)-trihydroxy-eicosa-8-trans-6,14-cis-trienoyl-CoA + NAD+ -> 3-oxo-5(S),12(R)-dihydroxy-eicosa-8-trans-6,14-cis-trienoyl-CoA + H+ + NADH  (peroxisome)
   Genes: ACAA1 and EHHADH and HSD17B4
   Evidence: PMID 11368003, 9862787

149. MAR01277, EC 2.3.1.16
   3-oxo-5(S),12(R)-dihydroxy-eicosa-8-trans-6,14-cis-trienoyl-CoA + CoA -> 3(S),10(R)-OH-octadeca-6-trans-4,12-cis-trienoyl-CoA + acetyl-CoA  (peroxisome)
   Genes: ACAA1 and MYO5B
   Evidence: PMID 9862787, 11368003

150. MAR01279, EC 3.1.2.2
   3(S),10(R)-OH-octadeca-6-trans-4,12-cis-trienoyl-CoA + H2O -> 3(S),10(R)-OH-octadeca-6-trans-4,12-cis-trienoate + CoA + H+  (peroxisome)
   Genes: ACOT7 or ACOT2 or BAAT or ACOT4 or ACOT1 or ACOT6
   Evidence: PMID 11673457

151. MAR01282, EC 1.1.1.184
   10,11-dihydro-12-epi-LTB4 + NADP+ -> 10,11-dihydro-12-oxo-LTB4 + H+ + NADPH  (peroxisome)
   Genes: DHRS4 or CBR1 or CBR3 Closed in the default model.

152. MAR01285
   10,11-dihydro-12-epi-LTB4 -> 10,11-dihydro-LTB4  (cytosol)
   Evidence: PMID 9862787, 8244977 Closed in the default model.

153. MAR01287, EC 1.14.13.34
   H+ + leukotriene E4 + NADPH + O2 -> 20-hydroxy-LTE4 + H2O + NADP+  (peroxisome)
   Evidence: PMID 12054595

154. MAR01288, EC 1.1.1.1
   20-hydroxy-LTE4 + NAD+ -> 20-oxo-LTE4 + H+ + NADH  (peroxisome)
   Genes: ADHFE1 or ADH6 or ADH1A or ADH7 or ADH1B or ADH5 or ADH4 or ADH1C
   Evidence: PMID 12054595

155. MAR01289, EC 1.2.1.3
   20-oxo-LTE4 + H2O + NAD+ -> 20-COOH-LTE4 + 2 H+ + NADH  (peroxisome)
   Genes: ALDH3A2 or ALDH2 or ALDH1B1 or ALDH9A1 or ALDH7A1
   Evidence: PMID 12054595

156. MAR01290, EC 6.2.1.3
   20-COOH-LTE4-CoA + AMP + PPi <-> 20-COOH-LTE4 + ATP + CoA  (peroxisome)
   Genes: ACSL4 or ACSBG1 or ACSL3 or ACSBG2 or SLC27A2 or ACSL1 or ACSL6 or ACSL5 or MEIKIN
   Evidence: PMID 9784915

157. MAR01291, EC 1.3.3.6
   20-COOH-LTE4-CoA + O2 -> (18E)-20-oxo-20-CoA-LTE4 + H2O2  (peroxisome)
   Genes: ACOX3 or ACOX1
   Evidence: PMID 12054595

158. MAR01292, EC 4.2.1.17
   (18E)-20-oxo-20-CoA-LTE4 + H2O -> 18(R)-hydroxy-20-oxo-20-CoA-LTE4  (peroxisome)
   Genes: HADHA and EHHADH and ECI1 and ECI2
   Evidence: PMID 12054595

159. MAR01293, EC 1.1.1.35, 1.1.1.211
   18(R)-hydroxy-20-oxo-20-CoA-LTE4 + NAD+ -> 20-COOH-18-oxo-LTE4-CoA + H+ + NADH  (peroxisome)
   Genes: ACAA1 and EHHADH and HSD17B4
   Evidence: PMID 12054595, 12054595

160. MAR01294, EC 2.3.1.16
   20-COOH-18-oxo-LTE4-CoA + CoA -> acetyl-CoA + omega-COOH-dinor-LTE4-CoA  (peroxisome)
   Genes: ACAA1 and MYO5B
   Evidence: PMID 12054595

161. MAR01295, EC 3.1.2.2
   18-COOH-LTE4 + CoA + H+ <-> H2O + omega-COOH-dinor-LTE4-CoA  (peroxisome)
   Genes: ACOT7 or ACOT2 or BAAT or ACOT4 or ACOT1 or ACOT6
   Evidence: PMID 11673457

162. MAR01296, EC 1.3.3.6
   O2 + omega-COOH-dinor-LTE4-CoA -> 18-COOH-(16E)-dinor-LTE5-CoA + H2O2  (peroxisome)
   Genes: ACAA1 or ACOX3 or ACOX1 or ACOX2
   Evidence: PMID 12054595

163. MAR01297, EC 1.3.1.34
   18-COOH-(15E)-dinor-LTE4-CoA + NADP+ <-> 18-COOH-(16E)-dinor-LTE5-CoA + H+ + NADPH  (peroxisome)
   Genes: DECR1 or DECR2
   Evidence: PMID 12054595

164. MAR01298, EC 5.3.3.8
   16e-18-oxo-18-CoA-dinor-LTE4 <-> 18-COOH-(15E)-dinor-LTE4-CoA  (peroxisome)
   Genes: HADHA and EHHADH and ECI1 and ECI2
   Evidence: PMID 12054595

165. MAR01299, EC 4.2.1.17
   16e-18-oxo-18-CoA-dinor-LTE4 + H2O -> 16(S)-hydroxy-18-oxo-18-CoA-LTE4  (peroxisome)
   Genes: HADHA and EHHADH and ECI1 and ECI2
   Evidence: PMID 12054595

166. MAR01300, EC 1.1.1.35, 1.1.1.211
   16(S)-hydroxy-18-oxo-18-CoA-LTE4 + NAD+ -> 16,18-oxo-18-CoA-dinor-LTE4 + H+ + NADH  (peroxisome)
   Genes: ACAA1 and EHHADH and HSD17B4
   Evidence: PMID 12054595, 12054595

167. MAR01301, EC 2.3.1.16
   16e-18-oxo-18-CoA-dinor-LTE4 + CoA + H2O -> acetyl-CoA + 5 H+ + omega-COOH-tetranor-LTE3-CoA  (peroxisome)
   Genes: ACAA1 and MYO5B

168. MAR01303, EC 1.3.3.6
   3 H+ + O2 + omega-COOH-tetranor-LTE3-CoA -> (13E)-tetranor-16-oxo-16-CoA-LTE4 + H2O2  (peroxisome)
   Genes: ACOX3 or ACOX1

169. MAR01304, EC 3.1.2.2
   (13E)-tetranor-16-oxo-16-CoA-LTE4 + H2O -> (13E)-tetranor-16-carboxy-LTE4 + CoA + H+  (peroxisome)
   Genes: ACOT7 or ACOT2 or BAAT or ACOT4 or ACOT1 or ACOT6
   Evidence: PMID 11673457

Subsystem: Leukotriene metabolism